One subsystem of GCA_009680455.1 (dienerlab/2026_strain_course), a genome-scale metabolic model of an organism or community that the file does not name: 17 reactions and 4 genes.

- ATP + 2'-Deoxy-5-hydroxymethylcytidine-5'-diphosphate <=> ADP + 2'-Deoxy-5-hydroxymethylcytidine-5'-triphosphate in the cytosol. ATP:2'-deoxy-5-hydroxymethylcytidine-5'-diphosphate phosphotransferase (EC 2.7.4.6), encoded by WKRD01000001_1_98.
- ATP + UDP <=> ADP + UTP in the cytosol. ATP:UDP phosphotransferase (EC 2.7.4.6), encoded by WKRD01000001_1_98.
- NH3 + ATP + UTP => Phosphate + 2 H+ + ADP + CTP in the cytosol. UTP:ammonia ligase(ADP-forming) (EC 6.3.4.2), encoded by WKRD01000006_1_54.
- ATP + CDP <=> ADP + CTP in the cytosol. ATP:CDP phosphotransferase (EC 2.7.4.6), encoded by WKRD01000001_1_98.
- H2O + ATP + L-Glutamine + UTP => Phosphate + 2 H+ + ADP + L-Glutamate + CTP in the cytosol. UTP:L-glutamine amido-ligase (ADP-forming) (EC 6.3.4.2), encoded by WKRD01000006_1_54.
- H+ + ATP + UMP <=> ADP + UDP in the cytosol. ATP:UMP phosphotransferase (EC 2.7.4.22, 2.7.4.14), encoded by WKRD01000002_1_8 or WKRD01000005_1_68.
- ATP + GDP <=> ADP + GTP in the cytosol. ATP:GDP phosphotransferase (EC 2.7.4.6), encoded by WKRD01000001_1_98.
- ATP + NDP <=> ADP + NTP in the cytosol. ATP:nucleoside-diphosphate phosphotransferase (EC 2.7.4.6), encoded by WKRD01000001_1_98.
- H+ + ATP + CMP => ADP + CDP in the cytosol. ATP:CMP phosphotransferase (EC 2.7.4.22, 2.7.4.14), encoded by WKRD01000002_1_8 or WKRD01000005_1_68.
- ATP + IDP <=> ADP + ITP in the cytosol. ATP:IDP phosphotransferase (EC 2.7.4.6), encoded by WKRD01000001_1_98.
- ATP + dADP <=> ADP + dATP in the cytosol. ATP:dADP phosphotransferase (EC 2.7.4.6), encoded by WKRD01000001_1_98.
- H+ + ATP + dCMP <=> ADP + dCDP in the cytosol. ATP:dCMP phosphotransferase (EC 2.7.4.22, 2.7.4.14), encoded by WKRD01000002_1_8 or WKRD01000005_1_68.
- ATP + dCDP <=> ADP + dCTP in the cytosol. ATP:dCDP phosphotransferase (EC 2.7.4.6), encoded by WKRD01000001_1_98.
- ATP + dGDP <=> ADP + dGTP in the cytosol. ATP:dGDP phosphotransferase (EC 2.7.4.6), encoded by WKRD01000001_1_98.
- ATP + dTDP <=> ADP + TTP in the cytosol. ATP:dTDP phosphotransferase (EC 2.7.4.6), encoded by WKRD01000001_1_98.
- ATP + dUDP <=> ADP + dUTP in the cytosol. ATP:dUDP phosphotransferase (EC 2.7.4.6), encoded by WKRD01000001_1_98.
- ATP + dIDP <=> ADP + dITP in the cytosol. ATP:dIDP phosphotransferase (EC 2.7.4.6), encoded by WKRD01000001_1_98.

Genes: WKRD01000001_1_98, WKRD01000002_1_8, WKRD01000005_1_68, WKRD01000006_1_54

Subsystem: UTP and CTP de novo biosynthesis